iGC535_Phenol (cristalzucsd/Nitrosomonaseuropaea): Valine, leucine, and isoleucine metabolism
Organism: an organism or community that the file does not name
15 reactions and 10 genes.
The model file names no subsystems; reactions are grouped by the subsystem or pathway that their identifiers have in BiGG, VMH, KEGG or MetaCyc, so a group may be only a fragment of its pathway.

1. Acetolactate synthase, EC 2.2.1.6
   H+ + 2 Pyruvate → (S)-2-Acetolactate + CO2  (cytosol)
   Genes: ALW85_RS06895 and ALW85_RS06900

2. Ketol-acid reductoisomerase (2,3-dihydroxy-3-methylbutanoate), EC 1.1.1.383, 1.1.1.86
   (R)-2,3-Dihydroxy-3-methylbutanoate + NADP+ ⇌ (S)-2-Acetolactate + H+ + NADPH  (cytosol)
   Genes: ALW85_RS06890

3. Dihydroxy-acid dehydratase (2,3-dihydroxy-3-methylbutanoate), EC 4.2.1.9
   (R)-2,3-Dihydroxy-3-methylbutanoate → 3-Methyl-2-oxobutanoate + H2O  (cytosol)
   Genes: ALW85_RS00570

4. 2-isopropylmalate synthase, EC 2.3.3.13
   3-Methyl-2-oxobutanoate + Acetyl-CoA + H2O → 3-Carboxy-3-hydroxy-4-methylpentanoate + CoA + H+  (cytosol)
   Genes: ALW85_RS06875

5. 2-isopropylmalate hydratase, EC 4.2.1.33
   2-Isopropylmaleate + H2O ⇌ 3-Carboxy-3-hydroxy-4-methylpentanoate  (cytosol)
   Genes: (ALW85_RS03580 and ALW85_RS03590) or ALW85_RS03595

6. Valine transaminase, EC 2.6.1.42, 2.6.1.6
   2-Oxoglutarate + L-Valine ⇌ 3-Methyl-2-oxobutanoate + L-Glutamate  (cytosol)
   Genes: ALW85_RS09855

7. Isoleucine transaminase, EC 2.6.1.42
   2-Oxoglutarate + L-Isoleucine ⇌ (S)-3-Methyl-2-oxopentanoate + L-Glutamate  (cytosol)
   Genes: ALW85_RS09855

8. Leucine transaminase (irreversible), EC 2.6.1.42, 2.6.1.6, 2.6.1.67
   4-Methyl-2-oxopentanoate + L-Glutamate → 2-Oxoglutarate + L-Leucine  (cytosol)
   Genes: ALW85_RS09855

9. 3-isopropylmalate dehydrogenase, EC 1.1.1.85
   3-Carboxy-2-hydroxy-4-methylpentanoate + NAD+ → 3-Carboxy-4-methyl-2-oxopentanoate + H+ + NADH  (cytosol)
   Genes: ALW85_RS03595

10. 2-Oxo-4-methyl-3-carboxypentanoate decarboxylation, EC 1.1.1.85
   3-Carboxy-4-methyl-2-oxopentanoate + H+ → 4-Methyl-2-oxopentanoate + CO2  (cytosol)
   Genes: ALW85_RS03595

11. 3-isopropylmalate dehydratase, EC 4.2.1.33
   3-Carboxy-2-hydroxy-4-methylpentanoate ⇌ 2-Isopropylmaleate + H2O  (cytosol)
   Genes: (ALW85_RS03580 and ALW85_RS03590) or ALW85_RS03595

12. L-threonine deaminase, EC 4.3.1.19
   L-Threonine → 2-Oxobutanoate + Ammonium  (cytosol)
   Genes: ALW85_RS03660

13. 2-aceto-2-hydroxybutanoate synthase, EC 2.2.1.6
   2-Oxobutanoate + H+ + Pyruvate → (S)-2-Aceto-2-hydroxybutanoate + CO2  (cytosol)
   Genes: ALW85_RS06895 and ALW85_RS06900

14. Ketol-acid reductoisomerase (2-Acetolactate), EC 1.1.1.86
   (S)-2-Aceto-2-hydroxybutanoate + H+ + NADPH ⇌ (R)-2,3-Dihydroxy-3-methylpentanoate + NADP+  (cytosol)
   Genes: ALW85_RS06890

15. Dihydroxy-acid dehydratase (2,3-dihydroxy-3-methylpentanoate), EC 4.2.1.9
   (R)-2,3-Dihydroxy-3-methylpentanoate → (S)-3-Methyl-2-oxopentanoate + H2O  (cytosol)
   Genes: ALW85_RS00570

Genes: ALW85_RS06895, ALW85_RS06900, ALW85_RS00570, ALW85_RS09855, ALW85_RS03595, ALW85_RS03580, ALW85_RS03590, ALW85_RS06875, ALW85_RS06890, ALW85_RS03660